Phosphatidylcholine Biosynthesis PC(20:5(5Z,8Z,11Z,14Z,17Z)/24:0) (SMP0070370, PW071386)

Organism: Mus musculus
Category: Metabolic
Propagated by homology from PW015664

Summary
Phosphatidylcholines (PC) are a class of phospholipids that incorporate a phosphocholine headgroup into a diacylglycerol backbone. They are the most abundant phospholipid in eukaryotic cell membranes and has both structural and signalling roles. In eukaryotes, there exist two phosphatidylcholine biosynthesis pathways: the Kennedy pathway and the methylation pathway. The Kennedy pathway begins with the direct phosphorylation of free choline into phosphocholine followed by conversion into CDP-choline and subsequently phosphatidylcholine. It is the major synthesis route in animals. The methylation pathway involves the 3 successive methylations of phosphatidylethanolamine to form phosphatidylcholine. The first reaction of the Kennedy pathway involves the cytosol-localized enzyme choline/ethanolamine kinase catalyzing the conversion of choline into phosphocholine. Second, choline-phosphate cytidylyltransferase, localized to the endoplasmic reticulum membrane, catalyzes the conversion of phosphocholine to CDP-choline. Last, choline/ethanolaminephosphotransferase catalyzes phosphatidylcholine biosynthesis from CDP-choline. It requires either magnesium or manganese ions as cofactors. A parallel Kennedy pathway forms phosphatidylethanolamine from ethanolamine - the only difference being a different enzyme, ethanolamine-phosphate cytidylyltransferase, catalyzing the second step. Phosphatidylethanolamine is also synthesized from phosphatidylserine in the mitochondrial membrane by phosphatidylserine decarboxylase. Phosphatidylethanolamine funnels into the methylation pathway in which phosphatidylethanolamine N-methyltransferase (PEMT) then catalyzes three sequential N-methylation steps to convert phosphatidylethanolamine to phosphatidylcholine. PEMT uses S-adenosyl-L-methionine as a methyl donor.

Steps
1. PS(20:5(5Z,8Z,11Z,14Z,17Z)/24:0) => PE(20:5(5Z,8Z,11Z,14Z,17Z)/24:0) + Carbon dioxide; catalysed by Phosphatidylserine decarboxylase proenzyme, mitochondrial (Pisd)
2. Transport: PE(20:5(5Z,8Z,11Z,14Z,17Z)/24:0) [Endoplasmic Reticulum Membrane] => PE(20:5(5Z,8Z,11Z,14Z,17Z)/24:0) [Mitochondrial membrane]
3. Transport: PE(20:5(5Z,8Z,11Z,14Z,17Z)/24:0) [Mitochondrial Inner Membrane] => PE(20:5(5Z,8Z,11Z,14Z,17Z)/24:0) [Mitochondrial membrane]
4. PE(20:5(5Z,8Z,11Z,14Z,17Z)/24:0) + S-Adenosylmethionine => S-Adenosylhomocysteine + PE-NMe(20:5(5Z,8Z,11Z,14Z,17Z)/24:0); catalysed by Phosphatidylethanolamine N-methyltransferase (Pemt)
5. PE-NMe(20:5(5Z,8Z,11Z,14Z,17Z)/24:0) + S-Adenosylmethionine => S-Adenosylhomocysteine + PE-NMe2(20:5(5Z,8Z,11Z,14Z,17Z)/24:0); catalysed by Phosphatidylethanolamine N-methyltransferase (Pemt); EC 2.1.1.71
6. PE-NMe2(20:5(5Z,8Z,11Z,14Z,17Z)/24:0) + S-Adenosylmethionine => S-Adenosylhomocysteine + PC(20:5(5Z,8Z,11Z,14Z,17Z)/24:0); catalysed by Phosphatidylethanolamine N-methyltransferase (Pemt); EC 2.1.1.71
7. Transport: PC(20:5(5Z,8Z,11Z,14Z,17Z)/24:0) [Endoplasmic Reticulum Membrane] => PC(20:5(5Z,8Z,11Z,14Z,17Z)/24:0) [Mitochondrial membrane]
8. Ethanolamine + Adenosine triphosphate => Adenosine diphosphate + Hydrogen Ion + O-Phosphoethanolamine; catalysed by Choline kinase alpha (Chka); EC 2.7.1.82
9. Cytidine triphosphate + O-Phosphoethanolamine => CDP-Ethanolamine + Pyrophosphate; catalysed by Ethanolamine-phosphate cytidylyltransferase (Pcyt2); EC 2.7.7.14
10. CDP-Ethanolamine + DG(20:5(5Z,8Z,11Z,14Z,17Z)/24:0/0:0) => Cytidine monophosphate + PE(20:5(5Z,8Z,11Z,14Z,17Z)/24:0); catalysed by Choline/ethanolaminephosphotransferase 1 (Cept1)
11. Choline + Adenosine triphosphate => Adenosine diphosphate + Phosphorylcholine; catalysed by Choline kinase alpha (Chka)
12. Cytidine triphosphate + Phosphorylcholine => CDP-Choline + Pyrophosphate; catalysed by Choline-phosphate cytidylyltransferase A (Pcyt1a); EC 2.7.7.15
13. DG(20:5(5Z,8Z,11Z,14Z,17Z)/24:0/0:0) + CDP-Choline => Cytidine monophosphate + PC(20:5(5Z,8Z,11Z,14Z,17Z)/24:0) + Hydrogen Ion; catalysed by Choline/ethanolaminephosphotransferase 1 (Cept1)

Proteins
Choline-phosphate cytidylyltransferase A (Pcyt1a, P49586); Ethanolamine-phosphate cytidylyltransferase (Pcyt2, Q922E4); Choline kinase alpha (Chka, O54804); Choline/ethanolaminephosphotransferase 1 (Cept1, Q8BGS7); Phosphatidylethanolamine N-methyltransferase (Pemt, Q61907); Phosphatidylserine decarboxylase proenzyme, mitochondrial (Pisd, Q8BSF4)

Metabolites
Adenosine diphosphate; Adenosine triphosphate; CDP-Choline; CDP-Ethanolamine; Carbon dioxide; Choline; Cytidine monophosphate; Cytidine triphosphate; DG(20:5(5Z,8Z,11Z,14Z,17Z)/24:0/0:0); Ethanolamine; Hydrogen Ion; O-Phosphoethanolamine; PC(20:5(5Z,8Z,11Z,14Z,17Z)/24:0); PE(20:5(5Z,8Z,11Z,14Z,17Z)/24:0); PE-NMe(20:5(5Z,8Z,11Z,14Z,17Z)/24:0); PE-NMe2(20:5(5Z,8Z,11Z,14Z,17Z)/24:0); PS(20:5(5Z,8Z,11Z,14Z,17Z)/24:0); Phosphorylcholine; Pyrophosphate; S-Adenosylhomocysteine; S-Adenosylmethionine